# Lysine degradation - Salmonella enterica subsp. enterica serovar Typhimurium ST4/74
KEGG pathway seb00310
Organism: Salmonella enterica subsp. enterica serovar Typhimurium ST4/74 (Prokaryotes > Bacteria > Enterobacteria > Salmonella)
Derived from the reference map by orthology, which does not show that the pathway is active here.
Class: Metabolism > Amino acid metabolism

## Lysine degradation, bacteria, L-lysine => succinate (module M00956, complete in this genome)
Step 1: L-Lysine => Cadaverine. L-Lysine <=> Cadaverine + CO2 (R00462, EC 4.1.1.18). Catalysed by lysine decarboxylase: ldcC (STM474_0243), cadA (STM474_2664).
Step 2: Cadaverine => 5-Aminopentanal. Cadaverine + 2-Oxoglutarate <=> 5-Aminopentanal + L-Glutamate (R12214, EC 2.6.1.82). Catalysed by putrescine aminotransferase: oat (STM474_3372).
Step 3: 5-Aminopentanal => 5-Aminopentanoate. 5-Aminopentanal + NAD+ + H2O <=> 5-Aminopentanoate + NADH + H+ (R12215, EC 1.2.1.19). Catalysed by aminobutyraldehyde dehydrogenase: ydcW (STM474_1610).
Step 4: 5-Aminopentanoate <=> 5-Oxopentanoate. 5-Aminopentanoate + 2-Oxoglutarate <=> 5-Oxopentanoate + L-Glutamate (R02274, EC 2.6.1.48). Catalysed by 4-aminobutyrate aminotransferase / (S)-3-amino-2-methylpropionate transaminase / 5-aminovalerate transaminase: gabT (STM474_2927).
Step 5: 5-Oxopentanoate <=> Glutarate. 5-Oxopentanoate + NAD+ + H2O <=> Glutarate + NADH + H+ (R02401, EC 1.2.1.20). Catalysed by succinate-semialdehyde dehydrogenase / glutarate-semialdehyde dehydrogenase: gabD (STM474_2926), STM474_4723.
Step 6: Glutarate + 2-Oxoglutarate => (S)-2-Hydroxyglutarate + Succinate. Glutarate + 2-Oxoglutarate + Oxygen <=> (S)-2-Hydroxyglutarate + Succinate + CO2 (R12216, EC 1.14.11.64). Catalysed by glutarate dioxygenase: STM474_2924.
Step 7: (S)-2-Hydroxyglutarate => 2-Oxoglutarate. (S)-2-Hydroxyglutarate + Quinone <=> 2-Oxoglutarate + Hydroquinone (R12217, EC 1.1.5.13). Catalysed by (S)-2-hydroxyglutarate dehydrogenase: ygaF (STM474_2925).

## Lysine degradation, bacteria, L-lysine => glutarate => succinate/acetyl-CoA (module M00957, partly present)
Step 1: L-Lysine => 5-Aminopentanamide. Reaction R00449. No gene is listed for this step.
Step 2: 5-Aminopentanamide => 5-Aminopentanoate. Reaction R02273. No gene is listed for this step.
Step 3: 5-Aminopentanoate <=> 5-Oxopentanoate. Reaction R02274 (gabT), as in step 4 of module M00956.
Step 4: 5-Oxopentanoate <=> Glutarate. Reaction R02401 (gabD, STM474_4723), as in step 5 of module M00956.
Step 5: Glutarate + 2-Oxoglutarate => (S)-2-Hydroxyglutarate + Succinate. Reaction R12216 (STM474_2924), as in step 6 of module M00956.
Step 6: (S)-2-Hydroxyglutarate => 2-Oxoglutarate. Reaction R12217 (ygaF), as in step 7 of module M00956.
Step 7: From the product of step 4: Glutarate => Glutaryl-CoA. Reaction R13035. No gene is listed for this step.
Step 8: Glutaryl-CoA => Crotonoyl-CoA. Reaction R02488. No gene is listed for this step.
Step 9: Crotonoyl-CoA => (S)-3-Hydroxybutanoyl-CoA. (S)-3-Hydroxybutanoyl-CoA <=> Crotonoyl-CoA + H2O (R03026, EC 4.2.1.17). Catalysed by 3-hydroxyacyl-CoA dehydrogenase / enoyl-CoA hydratase / 3-hydroxybutyryl-CoA epimerase: fadJ (STM474_2487); 3-hydroxyacyl-CoA dehydrogenase / enoyl-CoA hydratase / 3-hydroxybutyryl-CoA epimerase / enoyl-CoA isomerase: fadB (STM474_4161).
Step 10: (S)-3-Hydroxybutanoyl-CoA <=> Acetoacetyl-CoA. (S)-3-Hydroxybutanoyl-CoA + NAD+ <=> Acetoacetyl-CoA + NADH + H+ (R01975, EC 1.1.1.35). Catalysed by 3-hydroxyacyl-CoA dehydrogenase / enoyl-CoA hydratase / 3-hydroxybutyryl-CoA epimerase: fadJ; 3-hydroxyacyl-CoA dehydrogenase / enoyl-CoA hydratase / 3-hydroxybutyryl-CoA epimerase / enoyl-CoA isomerase: fadB.
Step 11: Acetoacetyl-CoA => Acetyl-CoA. 2 Acetyl-CoA <=> CoA + Acetoacetyl-CoA (R00238, EC 2.3.1.9). Catalysed by acetyl-CoA C-acetyltransferase: yqeF (STM474_3166).

## Further reactions
* L-Lysine <=> D-Lysine (R00460, EC 5.1.1.10). Catalysed by amino-acid racemase: ygeA (STM474_3162).
* 2-Oxoadipate => (R)-2-Hydroxyglutarate. 2-Oxoadipate + Oxygen <=> (R)-2-Hydroxyglutarate + CO2 (R13011, EC 1.13.11.93). Catalysed by 2-oxoadipate dioxygenase/decarboxylase: STM474_1636.
* (R)-2-Hydroxyglutarate <=> 2-Oxoglutarate (R13036, EC 1.1.-.-). Catalysed by (R)-2-hydroxyglutarate dehydrogenase: ydiJ (STM474_1369).
* [Dihydrolipoyllysine-residue succinyltransferase] S-glutaryldihydrolipoyllysine => Glutaryl-CoA. Glutaryl-CoA + Enzyme N6-(dihydrolipoyl)lysine <=> CoA + [Dihydrolipoyllysine-residue succinyltransferase] S-glutaryldihydrolipoyllysine (R02571, EC 2.3.1.61). Catalysed by 2-oxoglutarate dehydrogenase E2 component (dihydrolipoamide succinyltransferase): sucB (STM474_0760).
* Enzyme N6-(dihydrolipoyl)lysine => Enzyme N6-(lipoyl)lysine. Enzyme N6-(dihydrolipoyl)lysine + NAD+ <=> Enzyme N6-(lipoyl)lysine + NADH + H+ (R07618, EC 1.8.1.4). Catalysed by dihydrolipoyl dehydrogenase: lpdA (STM474_0162).
* D-Lysine => Cadaverine. D-Lysine <=> Cadaverine + CO2 (R12305, EC 4.1.1.116). Catalysed by D-ornithine/D-lysine decarboxylase: STM474_2458.

## Compounds on the reference map, across all species
Acetyl-CoA; 2-Oxoglutarate; Glycine; Succinate; L-Lysine; Thiamin diphosphate; Butanoyl-CoA; Acetoacetate; 2-Oxoadipate; Acetoacetyl-CoA; L-Pipecolate; 5-Aminopentanoate; N6-(L-1,3-Dicarboxypropyl)-L-lysine; (S)-2,3,4,5-Tetrahydropyridine-2-carboxylate; Carnitine; Glutarate; Glutaryl-CoA; D-Lysine; Crotonoyl-CoA; L-2-Aminoadipate; 5-Aminopentanamide; (R)-2-Hydroxyglutarate; (3S)-3,6-Diaminohexanoate; (S)-3-Hydroxybutanoyl-CoA; 4-Trimethylammoniobutanal; 4-Trimethylammoniobutanoate; (3S,5S)-3,5-Diaminohexanoate; Procollagen 5-hydroxy-L-lysine; (3S)-3-Hydroxy-N6,N6,N6-trimethyl-L-lysine; Cadaverine; Protein lysine; N6-Acetyl-L-lysine; 5-Acetamidopentanoate; (S)-2-Hydroxyglutarate; 6-Amino-2-oxohexanoate; 5-Oxopentanoate; 5-Phosphooxy-L-lysine; (S)-5-Amino-3-oxohexanoic acid; N6,N6,N6-Trimethyl-L-lysine; D-Lysopine; L-2-Aminoadipate 6-semialdehyde; Delta1-Piperideine-2-carboxylate; 5-(D-Galactosyloxy)-L-lysine-procollagen; (2R,5S)-2,5-Diaminohexanoate; L-3-Aminobutyryl-CoA; Protein N6-methyl-L-lysine; Protein N6,N6-dimethyl-L-lysine; Protein N6,N6,N6-trimethyl-L-lysine; 6-Acetamido-2-oxohexanoate; 2-Amino-5-oxohexanoate; [Dihydrolipoyllysine-residue succinyltransferase] S-glutaryldihydrolipoyllysine; 5-Aminopentanal; Enzyme N6-(lipoyl)lysine; Enzyme N6-(dihydrolipoyl)lysine; L-Hydroxylysine; 4-Carboxy-1-hydroxybutyryl-ThPP

## Modules complete in this genome
* Lysine degradation, bacteria, L-lysine => succinate (M00956)

## Related pathways
* Citrate cycle (TCA cycle); Lysine biosynthesis; Biotin metabolism
